Cardiolipin Biosynthesis CL(i-12:0/i-24:0/a-25:0/i-20:0)[rac] (SMP0537103, PW566993)

Organism: Mus musculus
Category: Metabolite Pathway / Metabolic
Propagated by homology from PW519850

Reactions among these elements:
1. Dihydroxyacetone phosphate + NADH => Glycerol 3-phosphate + NAD; catalyst: Glycerol-3-phosphate dehydrogenase [NAD(+)], cytoplasmic (Gpd1)
2. Isododecanoyl-CoA + Glycerol 3-phosphate => Coenzyme A + LysoPA(i-12:0/0:0); catalyst: Glycerol-3-phosphate acyltransferase
3. LysoPA(i-12:0/0:0) + Isotetracosanoyl-CoA => PA(i-12:0/i-24:0) + Coenzyme A; catalyst: 1-Acyl-sn-glycerol-3-phosphate acyltransferase epsilon
4. Cytidine triphosphate + PA(i-12:0/i-24:0) => Pyrophosphate + CDP-DG(i-12:0/i-24:0); catalyst: Phosphatidate cytidylyltransferase 2
5. CDP-DG(i-12:0/i-24:0) + Glycerol 3-phosphate => PGP(i-12:0/i-24:0) + Cytidine monophosphate; catalyst: CDP-diacylglycerol--glycerol-3-phosphate 3-phosphatidyltransferase, mitochondrial

Proteins:
Glycerol-3-phosphate dehydrogenase [NAD(+)], cytoplasmic (Gpd1, P13707); Glycerol-3-phosphate dehydrogenase [NAD(+)], cytoplasmic (Gpd1, Q5DTS5); 1-Acyl-sn-glycerol-3-phosphate acyltransferase epsilon (Agpat5, Q9D1E8); 1-acyl-sn-glycerol-3-phosphate acyltransferase epsilon (Agpat5, Q8CGN6); Phosphatidate cytidylyltransferase 2 (Cds2, Q99L43); Phosphatidate cytidylyltransferase 2 (Cds2, Q6NSU1); CDP-diacylglycerol--glycerol-3-phosphate 3-phosphatidyltransferase, mitochondrial (Pgs1, Q8BHF7); CDP-diacylglycerol--glycerol-3-phosphate 3-phosphatidyltransferase, mitochondrial (Pgs1, Q8R4R7); Phosphatidylglycerophosphatase and protein-tyrosine phosphatase 1 (Ptpmt1, Q66GT5); Phosphatidylglycerophosphatase and protein-tyrosine phosphatase 1 (Ptpmt1, Q9D622); Glycerol-3-phosphate acyltransferase; Cardiolipin synthase

Genes in the diagram:
Gpam, Crls1

Metabolites:
CDP-DG(a-25:0/i-20:0); CDP-DG(i-12:0/i-24:0); Coenzyme A; Cytidine monophosphate; Cytidine triphosphate; Dihydroxyacetone phosphate; Glycerol 3-phosphate; Hydrogen Ion; Isododecanoyl-CoA; Isotetracosanoyl-CoA; LysoPA(i-12:0/0:0); NAD; NADH; PA(i-12:0/i-24:0); PG(16:0/16:0); PGP(i-12:0/i-24:0); Phosphate; Pyrophosphate; Water

Description:
Cardiolipin (CL) is an important component of the inner mitochondrial membrane where it constitutes about 20% of the total lipid composition. It is essential for the optimal function of numerous enzymes that are involved in mitochondrial energy metabolism (Wikipedia). Cardiolipin biosynthesis occurs mainly in the mitochondria, but there also exists an alternative synthesis route for CDP-diacylglycerol that takes place in the endoplasmic reticulum. This second route may supplement this pathway. All membrane-localized enzymes are coloured dark green in the image. First, dihydroxyacetone phosphate (or glycerone phosphate) from glycolysis is used by the cytosolic enzyme glycerol-3-phosphate dehydrogenase [NAD(+)] to synthesize sn-glycerol 3-phosphate. Second, the mitochondrial outer membrane enzyme glycerol-3-phosphate acyltransferase esterifies an acyl-group to the sn-1 position of sn-glycerol 3-phosphate to form 1-acyl-sn-glycerol 3-phosphate (lysophosphatidic acid or LPA). Third, the enzyme 1-acyl-sn-glycerol-3-phosphate acyltransferase converts LPA into phosphatidic acid (PA or 1,2-diacyl-sn-glycerol 3-phosphate) by esterifying an acyl-group to the sn-2 position of the glycerol backbone. PA is then transferred to the inner mitochondrial membrane to continue cardiolipin synthesis. Fourth, magnesium-dependent phosphatidate cytidylyltransferase catalyzes the conversion of PA into CDP-diacylglycerol. Fifth, CDP-diacylglycerol--glycerol-3-phosphate 3-phosphatidyltransferase synthesizes phosphatidylglycerophosphate (PGP). Sixth, phosphatidylglycerophosphatase and protein-tyrosine phosphatase dephosphorylates PGP to form phosphatidylglycerol (PG). Last, cardiolipin synthase catalyzes the synthesis of cardiolipin by transferring a phosphatidyl group from a second CDP-diacylglycerol to PG. It requires a divalent metal cation cofactor.

References:
PMID 3027100, PMID 3755721, PMID 3015943, PMID 1721057, PMID 16682971, PMID 16141072